A KEGG organism pathway
Organism: Campylobacter fetus subsp. testudinum 03-427 (Prokaryotes > Bacteria > Campylobacterota > Campylobacter)
Projected from a reference pathway through KEGG orthologs, so not all of it need apply to this organism.

## Reaction sequence 1
Step 1: D-Fructose 6-phosphate => D-Glucosamine 6-phosphate. L-Glutamine + D-Fructose 6-phosphate <=> L-Glutamate + D-Glucosamine 6-phosphate (R00768, EC 2.6.1.16). Catalysed by glutamine---fructose-6-phosphate transaminase (isomerizing): glmS (CFT03427_0590).
Step 2: D-Glucosamine 6-phosphate => alpha-D-Glucosamine 1-phosphate. alpha-D-Glucosamine 1-phosphate <=> D-Glucosamine 6-phosphate (R02060, EC 5.4.2.10). Catalysed by phosphoglucosamine mutase: glmM (CFT03427_1663).
Step 3: alpha-D-Glucosamine 1-phosphate => N-Acetyl-alpha-D-glucosamine 1-phosphate. Acetyl-CoA + alpha-D-Glucosamine 1-phosphate <=> CoA + N-Acetyl-alpha-D-glucosamine 1-phosphate (R05332, EC 2.3.1.157). Catalysed by bifunctional UDP-N-acetylglucosamine pyrophosphorylase / glucosamine-1-phosphate N-acetyltransferase: glmU (CFT03427_0742).
Step 4: N-Acetyl-alpha-D-glucosamine 1-phosphate => UDP-N-acetyl-alpha-D-glucosamine. UTP + N-Acetyl-alpha-D-glucosamine 1-phosphate <=> Diphosphate + UDP-N-acetyl-alpha-D-glucosamine (R00416, EC 2.7.7.23). Catalysed by bifunctional UDP-N-acetylglucosamine pyrophosphorylase / glucosamine-1-phosphate N-acetyltransferase: glmU.
Step 5: UDP-N-acetyl-alpha-D-glucosamine => UDP-N-acetyl-3-(1-carboxyvinyl)-D-glucosamine. Phosphoenolpyruvate + UDP-N-acetyl-alpha-D-glucosamine <=> UDP-N-acetyl-3-(1-carboxyvinyl)-D-glucosamine + Orthophosphate (R00660, EC 2.5.1.7). Catalysed by UDP-N-acetylglucosamine 1-carboxyvinyltransferase: murA (CFT03427_0884).
Step 6: UDP-N-acetyl-3-(1-carboxyvinyl)-D-glucosamine => UDP-N-acetylmuramate. UDP-N-acetylmuramate + NAD+ <=> UDP-N-acetyl-3-(1-carboxyvinyl)-D-glucosamine + NADH + H+ (R03191, EC 1.3.1.98). Catalysed by UDP-N-acetylmuramate dehydrogenase: murB (CFT03427_0214). Alternatively: UDP-N-acetylmuramate + NADP+ <=> UDP-N-acetyl-3-(1-carboxyvinyl)-D-glucosamine + NADPH + H+ (R03192, EC 1.3.1.98). Catalysed by UDP-N-acetylmuramate dehydrogenase: murB.

## Reaction sequence 2
Step 1: Sedoheptulose 7-phosphate <=> D-glycero-beta-D-manno-Heptose 7-phosphate (R05645, EC 5.3.1.28). Catalysed by D-sedoheptulose 7-phosphate isomerase: gmhA (CFT03427_1375).
Step 2: D-glycero-beta-D-manno-Heptose 7-phosphate => D-glycero-beta-D-manno-Heptose 1,7-bisphosphate. ATP + D-glycero-beta-D-manno-Heptose 7-phosphate <=> ADP + D-glycero-beta-D-manno-Heptose 1,7-bisphosphate (R05646, EC 2.7.1.167). Catalysed by D-beta-D-heptose 7-phosphate kinase / D-beta-D-heptose 1-phosphate adenosyltransferase: waaE (CFT03427_1376).
Step 3: D-glycero-beta-D-manno-Heptose 1,7-bisphosphate => D-glycero-beta-D-manno-Heptose 1-phosphate. D-glycero-beta-D-manno-Heptose 1,7-bisphosphate + H2O <=> D-glycero-beta-D-manno-Heptose 1-phosphate + Orthophosphate (R05647, EC 3.1.3.82). Catalysed by D-glycero-D-manno-heptose 1,7-bisphosphate phosphatase: gmhB (CFT03427_1378).
Step 4: D-glycero-beta-D-manno-Heptose 1-phosphate => ADP-D-glycero-beta-D-manno-heptose. ATP + D-glycero-beta-D-manno-Heptose 1-phosphate <=> Diphosphate + ADP-D-glycero-beta-D-manno-heptose (R05644, EC 2.7.7.70). Catalysed by D-beta-D-heptose 7-phosphate kinase / D-beta-D-heptose 1-phosphate adenosyltransferase: waaE.
Step 5: ADP-D-glycero-beta-D-manno-heptose <=> ADP-L-glycero-beta-D-manno-heptose (R05176, EC 5.1.3.20). Catalysed by ADP-L-glycero-D-manno-heptose 6-epimerase: waaD (CFT03427_1377).

## Reaction sequence 3
Step 1: D-Ribulose 5-phosphate => D-Arabinose 5-phosphate. D-Arabinose 5-phosphate <=> D-Ribulose 5-phosphate (R01530, EC 5.3.1.13). Catalysed by arabinose-5-phosphate isomerase: kpsF (CFT03427_1749).
Step 2: D-Arabinose 5-phosphate => 3-Deoxy-D-manno-octulosonate 8-phosphate. 3-Deoxy-D-manno-octulosonate 8-phosphate + Orthophosphate <=> Phosphoenolpyruvate + D-Arabinose 5-phosphate + H2O (R03254, EC 2.5.1.55). Catalysed by 2-dehydro-3-deoxyphosphooctonate aldolase (KDO 8-P synthase): kdsA (CFT03427_1302).
Step 3: 3-Deoxy-D-manno-octulosonate 8-phosphate => 3-Deoxy-D-manno-octulosonate. 3-Deoxy-D-manno-octulosonate 8-phosphate + H2O <=> 3-Deoxy-D-manno-octulosonate + Orthophosphate (R03350, EC 3.1.3.45). Catalysed by 3-deoxy-D-manno-octulosonate 8-phosphate phosphatase (KDO 8-P phosphatase): kdsC (CFT03427_1166).
Step 4: 3-Deoxy-D-manno-octulosonate => CMP-3-deoxy-D-manno-octulosonate. CTP + 3-Deoxy-D-manno-octulosonate <=> Diphosphate + CMP-3-deoxy-D-manno-octulosonate (R03351, EC 2.7.7.38). Catalysed by 3-deoxy-manno-octulosonate cytidylyltransferase (CMP-KDO synthetase): kdsB (CFT03427_1062).

## Reaction sequence 4
Step 1: UDP-N-acetyl-alpha-D-glucosamine => UDP-2-acetamido-4-dehydro-2,6-dideoxyglucose. UDP-N-acetyl-alpha-D-glucosamine <=> UDP-2-acetamido-4-dehydro-2,6-dideoxyglucose + H2O (R10266, EC 4.2.1.135). Catalysed by UDP-N-acetylglucosamine 4,6-dehydratase: pglF (CFT03427_1318).
Step 2: UDP-2-acetamido-4-dehydro-2,6-dideoxyglucose => UDP-2-acetamido-4-amino-2,4,6-trideoxy-alpha-D-glucose. UDP-2-acetamido-4-amino-2,4,6-trideoxy-alpha-D-glucose + 2-Oxoglutarate <=> UDP-2-acetamido-4-dehydro-2,6-dideoxyglucose + L-Glutamate (R04529, EC 2.6.1.34). Catalysed by UDP-N-acetylbacillosamine transaminase: pglE (CFT03427_1319).
Step 3: UDP-2-acetamido-4-amino-2,4,6-trideoxy-alpha-D-glucose => UDP-N,N'-diacetylbacillosamine. UDP-2-acetamido-4-amino-2,4,6-trideoxy-alpha-D-glucose + Acetyl-CoA <=> UDP-N,N'-diacetylbacillosamine + CoA (R10099, EC 2.3.1.203). Catalysed by UDP-N-acetylbacillosamine N-acetyltransferase: pglD (CFT03427_1343).

## Reaction sequence 5
Step 1: UDP-glucose => UDP-glucuronate. UDP-glucose + H2O + 2 NAD+ <=> UDP-glucuronate + 2 NADH + 2 H+ (R00286, EC 1.1.1.22). Catalysed by UDPglucose 6-dehydrogenase: ugd (CFT03427_1351).
Step 2: UDP-glucuronate <=> UDP-D-galacturonate (R01385, EC 5.1.3.6). Catalysed by UDP-glucuronate 4-epimerase: CFT03427_1359.

## Reaction sequence 6 (genes listed for only part of it)
Step 1: UDP-N-acetyl-alpha-D-glucosamine => UDP-2-acetamido-2,6-dideoxy-beta-L-arabino-hexos-4-ulose. UDP-N-acetyl-alpha-D-glucosamine <=> UDP-2-acetamido-2,6-dideoxy-beta-L-arabino-hexos-4-ulose + H2O (R09697, EC 4.2.1.115). Catalysed by UDP-N-acetylglucosamine 4,6-dehydratase: pseB (CFT03427_1585).
Step 2: UDP-2-acetamido-2,6-dideoxy-beta-L-arabino-hexos-4-ulose => UDP-4-amino-4,6-dideoxy-N-acetyl-beta-L-altrosamine. UDP-4-amino-4,6-dideoxy-N-acetyl-beta-L-altrosamine + 2-Oxoglutarate <=> UDP-2-acetamido-2,6-dideoxy-beta-L-arabino-hexos-4-ulose + L-Glutamate (R09825, EC 2.6.1.92). Catalysed by UDP-4-amino-4,6-dideoxy-L-N-acetyl-beta-L-altrosamine transaminase: pseC (CFT03427_1526).
Step 3: UDP-4-amino-4,6-dideoxy-N-acetyl-beta-L-altrosamine => UDP-2,4-bis(acetamido)-2,4,6-trideoxy-beta-L-altropyranose. UDP-4-amino-4,6-dideoxy-N-acetyl-beta-L-altrosamine + Acetyl-CoA <=> UDP-2,4-bis(acetamido)-2,4,6-trideoxy-beta-L-altropyranose + CoA (R09842, EC 2.3.1.202). Catalysed by UDP-4-amino-4,6-dideoxy-N-acetyl-beta-L-altrosamine N-acetyltransferase: pseH (CFT03427_1586).
Step 4: UDP-2,4-bis(acetamido)-2,4,6-trideoxy-beta-L-altropyranose => 2,4-Bis(acetamido)-2,4,6-trideoxy-beta-L-altropyranose. Reaction R09834. No gene is listed for this step.
Step 5: 2,4-Bis(acetamido)-2,4,6-trideoxy-beta-L-altropyranose => Pseudaminic acid. 2,4-Bis(acetamido)-2,4,6-trideoxy-beta-L-altropyranose + Phosphoenolpyruvate + H2O <=> Pseudaminic acid + Orthophosphate (R09841, EC 2.5.1.97). Catalysed by pseudaminic acid synthase: pseI (CFT03427_1513).
Step 6: Pseudaminic acid => CMP-pseudaminic acid. Pseudaminic acid + CTP <=> CMP-pseudaminic acid + Diphosphate (R09843, EC 2.7.7.81). Catalysed by pseudaminic acid cytidylyltransferase: pseF (CFT03427_1508).

## Reaction sequence 7 (genes listed for only part of it)
Step 1: alpha-D-Glucose => alpha-D-Glucose 6-phosphate. Reaction R01786 or R02189. No gene is listed for this step.
Step 2: alpha-D-Glucose 6-phosphate => D-Glucose 1-phosphate. D-Glucose 1-phosphate <=> alpha-D-Glucose 6-phosphate (R00959, EC 5.4.2.2). Catalysed by phosphomannomutase / phosphoglucomutase: CFT03427_0108.
Step 3: D-Glucose 1-phosphate => UDP-glucose. UTP + D-Glucose 1-phosphate <=> Diphosphate + UDP-glucose (R00289, EC 2.7.7.9). Catalysed by UTP--glucose-1-phosphate uridylyltransferase: galU (CFT03427_0083).

## Reaction sequence 8 (genes listed for only part of it)
Step 1: Sedoheptulose 7-phosphate <=> D-glycero-alpha-D-manno-Heptose 7-phosphate (R09769, EC 5.3.1.28). Catalysed by D-sedoheptulose 7-phosphate isomerase: gmhA.
Step 2: D-glycero-alpha-D-manno-Heptose 7-phosphate => D-glycero-alpha-D-manno-Heptose 1,7-bisphosphate. Reaction R09770. No gene is listed for this step.
Step 3: D-glycero-alpha-D-manno-Heptose 1,7-bisphosphate => D-glycero-alpha-D-manno-Heptose 1-phosphate. D-glycero-alpha-D-manno-Heptose 1,7-bisphosphate + H2O <=> D-glycero-alpha-D-manno-Heptose 1-phosphate + Orthophosphate (R09771, EC 3.1.3.83). Catalysed by D-glycero-D-manno-heptose 1,7-bisphosphate phosphatase: gmhB.
Step 4: D-glycero-alpha-D-manno-Heptose 1-phosphate => GDP-D-glycero-alpha-D-manno-heptose. Reaction R09772. No gene is listed for this step.

## Reaction sequence 9 (genes listed for only part of it)
Step 1: UDP-N-acetyl-alpha-D-glucosamine => UDP-N-acetyl-2-amino-2-deoxy-D-glucuronate. UDP-N-acetyl-alpha-D-glucosamine + 2 NAD+ + H2O <=> UDP-N-acetyl-2-amino-2-deoxy-D-glucuronate + 2 NADH + 2 H+ (R00421, EC 1.1.1.136). Catalysed by UDP-N-acetyl-D-glucosamine/UDP-N-acetyl-D-galactosamine dehydrogenase: CFT03427_1360.
Step 2: UDP-N-acetyl-2-amino-2-deoxy-D-glucuronate <=> UDP-N-acetyl-D-galactosaminuronic acid. Reaction R08706. No gene is listed for this step.
Step 3: From the substrate of step 1: UDP-N-acetyl-alpha-D-glucosamine <=> UDP-N-acetyl-D-galactosamine. Reaction R00418. No gene is listed for this step.
Step 4: UDP-N-acetyl-D-galactosamine => UDP-N-acetyl-D-galactosaminuronic acid. UDP-N-acetyl-D-galactosamine + 2 NAD+ + H2O <=> UDP-N-acetyl-D-galactosaminuronic acid + 2 NADH + 2 H+ (R06894, EC 1.1.1.-). Catalysed by UDP-N-acetyl-D-glucosamine/UDP-N-acetyl-D-galactosamine dehydrogenase: CFT03427_1360.

## Reaction sequence 10 (genes listed for only part of it)
Step 1: D-Mannose => D-Mannose 6-phosphate. Reaction R01326. No gene is listed for this step.
Step 2: D-Mannose 6-phosphate <=> D-Mannose 1-phosphate (R01818, EC 5.4.2.8). Catalysed by phosphomannomutase / phosphoglucomutase: CFT03427_0108.
Step 3: D-Mannose 1-phosphate => GDP-mannose. GTP + D-Mannose 1-phosphate <=> Diphosphate + GDP-mannose (R00885, EC 2.7.7.13). Catalysed by mannose-1-phosphate guanylyltransferase: CFT03427_0109.

## Further reactions
- UDP-glucose <=> UDP-alpha-D-galactose (R00291, EC 5.1.3.2). Catalysed by UDP-glucose 4-epimerase: gne (CFT03427_1355).
- alpha-D-Glucose 6-phosphate <=> D-Fructose 6-phosphate (R13199, EC 5.3.1.9). Catalysed by glucose-6-phosphate isomerase: pgi (CFT03427_0084).

This pathway is Biosynthesis of nucleotide sugars - Campylobacter fetus subsp. testudinum 03-427.
KEGG pathway camp01250
Class: Pathway map

## Modules complete in this genome
- CMP-KDO biosynthesis, ribulose-5P => CMP-KDO (M00063)
- ADP-LDmanHep biosynthesis, sedoheptulose-7P => ADP-LDmanHep (M00064)
- UDP-GlcNAc biosynthesis, prokaryotes, Fru-6P => UDP-GlcNAc (M00909)
- UDP-MurNAc biosynthesis, Fru-6P => UDP-MurNAc (M00995)
- UDP-GlcA/GalA biosynthesis, UDP-Glc => UDP-GlcA => UDP-GalA (M00999)
- UDP-BacNAc4NAc biosynthesis, UDP-GlcNAc => UDP-BacNAc4NAc (M01010)
